KBase model GCF_000697965.2: Citrate cycle (TCA cycle)
Organism: Ensifer adhaerens
11 reactions and 12 genes.
The model file names no subsystems; reactions are grouped by the subsystem or pathway that their identifiers have in BiGG, VMH, KEGG or MetaCyc, so a group may be only a fragment of its pathway.

1. (S)-malate:NAD+ oxidoreductase (rxn00248_c0), EC 1.1.1.299, 1.1.1.37
   NAD + L-Malate ⇌ NADH + Oxaloacetate + H+  (cytosol)
   Genes: mdh and FA04_RS30305
   KEGG R00342

2. acetyl-CoA:oxaloacetate C-acetyltransferase (thioester-hydrolysing) (rxn00256_c0), EC 2.3.3.1, 2.3.3.16, 2.3.3.3
   H2O + Acetyl-CoA + Oxaloacetate → CoA + H+ + Citrate  (cytosol)
   Genes: gltA and FA04_RS27010 and FA04_RS27015
   KEGG R00351

3. citrate hydro-lyase (cis-aconitate-forming) (rxn00974_c0), EC 4.2.1.3, 4.2.1.4
   Citrate ⇌ H2O + cis-Aconitate  (cytosol)
   Genes: acnA and acnA
   KEGG R01325

4. isocitrate hydro-lyase (cis-aconitate-forming) (rxn01388_c0), EC 4.2.1.3
   Isocitrate ⇌ H2O + cis-Aconitate  (cytosol)
   Genes: acnA and acnA
   KEGG R01900

5. Succinate:CoA ligase (ADP-forming) (rxn00285_c0), EC 6.2.1.5
   ATP + CoA + Succinate ⇌ ADP + Phosphate + Succinyl-CoA  (cytosol)
   Genes: sucC and sucD
   KEGG R00405

6. succinyl-CoA:enzyme N6-(dihydrolipoyl)lysine S-succinyltransferase (rxn01872_c0), EC 2.3.1.61
   Succinyl-CoA + Dihydrolipoamide ⇌ CoA + S-Succinyldihydrolipoamide  (cytosol)
   Genes: odhB
   KEGG R02570

7. 3-Carboxy-1-hydroxypropyl-ThPP:lipoamde (rxn02376_c0), EC 1.2.4.2
   Lipoamide + 3-Carboxy-1-hydroxypropyl-ThPP ⇌ TPP + S-Succinyldihydrolipoamide  (cytosol)
   Genes: FA04_RS16605
   KEGG R03316

8. 2-Oxoglutarate:Thiamin diphosphate 2-oxidoreductase(decarboxylating (rxn00441_c0), EC 1.2.4.2
   2-Oxoglutarate + TPP + H+ → CO2 + 3-Carboxy-1-hydroxypropyl-ThPP  (cytosol)
   Genes: FA04_RS16605
   KEGG R00621

9. (S)-malate hydro-lyase (fumarate-forming) (rxn00799_c0), EC 4.2.1.2
   L-Malate ⇌ H2O + Fumarate  (cytosol)
   Genes: fumC
   KEGG R01082

10. Isocitrate:NADP+ oxidoreductase (decarboxylating) (rxn01387_c0), EC 1.1.1.42
   NADP + Isocitrate ⇌ NADPH + H+ + Oxalosuccinate  (cytosol)
   Genes: FA04_RS07760
   KEGG R01899

11. oxalosuccinate carboxy-lyase (2-oxoglutarate-forming) (rxn00199_c0), EC 1.1.1.42, 4.1.1.-
   H+ + Oxalosuccinate → CO2 + 2-Oxoglutarate  (cytosol)
   Genes: FA04_RS07760
   KEGG R00268